Glyoxylate Metabolism in Escherichia coli str K 12 substr MG1655
Subsystem of EMBL GEMs Escherichia coli str K 12 substr MG1655, a genome-scale metabolic model of Escherichia coli str K 12 substr MG1655. It holds 4 reactions and 5 genes.
The model file names no subsystems; reactions are grouped by the subsystem or pathway that their identifiers have in BiGG, VMH, KEGG or MetaCyc, so a group may be only a fragment of its pathway.

reaction | equation | compartment | EC | gene rule | PMID
GLXCL: Glyoxalate carboligase | 2 Glyoxylate + H+ => 2-Hydroxy-3-oxopropanoate + CO2 | cytosol | 4.1.1.47 | NP_415040.1 | -
GLYCK: Glycerate kinase | ATP + (R)-Glycerate => 3-Phospho-D-glycerate + ADP + H+ | cytosol | 2.7.1.31 | NP_415047.1 or NP_417593.4 | -
GLYCLTDx: Glycolate dehydrogenase (NAD) | Glyoxylate + H+ + NADH => Glycolate + NAD+ | cytosol | 1.1.1.79 | NP_415551.2 or NP_418009.2 | -
GLYCLTDy: Glycolate dehydrogenase (NADP) | Glyoxylate + H+ + NADPH => Glycolate + NADP+ | cytosol | 1.1.1.79 | NP_415551.2 or NP_418009.2 | -